One subsystem of Lactobacillus reuteri strain KLR1004 (Tjmoutinho/Lactobacillus), a genome-scale metabolic model of Limosilactobacillus reuteri: 3 reactions and 3 genes.
The model file names no subsystems; reactions are grouped by the subsystem or pathway that their identifiers have in BiGG, VMH, KEGG or MetaCyc, so a group may be only a fragment of its pathway.

reaction | equation | compartment | EC | gene rule | PMID
glutamate racemase | L-Glutamate ⇌ D-Glutamate | cytosol | 5.1.1.3 | 1598_._295_._peg_._252 or 1598_._295_._peg_._1498 | -
UDP-N-acetylmuramoyl-L-alanine:D-glutamate ligase(ADP-forming) | ATP + D-Glutamate + UDP-N-acetylmuramoyl-L-alanine → ADP + Phosphate + H+ + UDP-N-acetylmuramoyl-L-alanyl-D-glutamate | cytosol | 6.3.2.9 | 1598_._295_._peg_._2013 | -
UDP-N-acetylmuramate:L-alanine ligase (ADP-forming) | ATP + L-Alanine + UDP-MurNAc → ADP + Phosphate + H+ + UDP-N-acetylmuramoyl-L-alanine | cytosol | 6.3.2.8 | - | -

Subsystem: D-Glutamine and D-glutamate metabolism